Pathway: Fatty acid metabolism - Jeotgalibacillus malaysiensis
KEGG pathway jeo01212
Organism: Jeotgalibacillus malaysiensis (Prokaryotes > Bacteria > Bacilli > Jeotgalibacillus)
Derived from the reference map by orthology, which does not show that the pathway is active here.
Class: Pathway map

## Fatty acid biosynthesis, elongation (module M00083, complete in this genome)
Step 1: Acetyl-[acyl-carrier protein] + Malonyl-[acyl-carrier protein] => Acetoacetyl-[acp]. Acetyl-[acyl-carrier protein] + Malonyl-[acyl-carrier protein] <=> Acetoacetyl-[acp] + CO2 + Acyl-carrier protein (R04355, EC 2.3.1.179). Catalysed by 3-oxoacyl-[acyl-carrier-protein] synthase II: JMA_14020.
Step 2: Acetoacetyl-[acp] => (3R)-3-Hydroxybutanoyl-[acyl-carrier protein]. (3R)-3-Hydroxybutanoyl-[acyl-carrier protein] + NADP+ <=> Acetoacetyl-[acp] + NADPH + H+ (R04533, EC 1.1.1.100). Catalysed by 3-oxoacyl-[acyl-carrier protein] reductase: JMA_02530, JMA_07160, JMA_16480, JMA_17470, JMA_19020, JMA_27970, JMA_33270.
Step 3: (3R)-3-Hydroxybutanoyl-[acyl-carrier protein] => But-2-enoyl-[acyl-carrier protein]. (3R)-3-Hydroxybutanoyl-[acyl-carrier protein] <=> But-2-enoyl-[acyl-carrier protein] + H2O (R04428, EC 4.2.1.59). Catalysed by 3-hydroxyacyl-[acyl-carrier-protein] dehydratase: JMA_29930.
Step 4: But-2-enoyl-[acyl-carrier protein] => Butyryl-[acp]. Butyryl-[acp] + NAD+ <=> But-2-enoyl-[acyl-carrier protein] + NADH + H+ (R04429, EC 1.3.1.9). Catalysed by enoyl-[acyl-carrier protein] reductase I: JMA_14260. Alternatively: Butyryl-[acp] + NADP+ <=> But-2-enoyl-[acyl-carrier protein] + NADPH + H+ (R04430, EC 1.3.1.10, 1.3.1.104). Catalysed by enoyl-[acyl-carrier protein] reductase I: JMA_14260; enoyl-[acyl-carrier protein] reductase III: JMA_12600.
Step 5: Butyryl-[acp] + Malonyl-[acyl-carrier protein] => 3-Oxohexanoyl-[acp]. Butyryl-[acp] + Malonyl-[acyl-carrier protein] <=> 3-Oxohexanoyl-[acp] + CO2 + Acyl-carrier protein (R04952, EC 2.3.1.179). Catalysed by 3-oxoacyl-[acyl-carrier-protein] synthase II: JMA_14020.
Step 6: 3-Oxohexanoyl-[acp] => (3R)-3-Hydroxyhexanoyl-[acyl-carrier protein]. (3R)-3-Hydroxyhexanoyl-[acyl-carrier protein] + NADP+ <=> 3-Oxohexanoyl-[acp] + NADPH + H+ (R04953, EC 1.1.1.100). Catalysed by 3-oxoacyl-[acyl-carrier protein] reductase: JMA_02530, JMA_07160, JMA_16480, JMA_17470, JMA_19020, JMA_27970, JMA_33270.
Step 7: (3R)-3-Hydroxyhexanoyl-[acyl-carrier protein] => trans-Hex-2-enoyl-[acp]. (3R)-3-Hydroxyhexanoyl-[acyl-carrier protein] <=> trans-Hex-2-enoyl-[acp] + H2O (R04954, EC 4.2.1.59). Catalysed by 3-hydroxyacyl-[acyl-carrier-protein] dehydratase: JMA_29930.
Step 8: trans-Hex-2-enoyl-[acp] => Hexanoyl-[acp]. Hexanoyl-[acp] + NAD+ <=> trans-Hex-2-enoyl-[acp] + NADH + H+ (R04955, EC 1.3.1.9). Catalysed by enoyl-[acyl-carrier protein] reductase I: JMA_14260. Alternatively: Hexanoyl-[acp] + NADP+ <=> trans-Hex-2-enoyl-[acp] + NADPH + H+ (R04956, EC 1.3.1.10, 1.3.1.104). Catalysed by enoyl-[acyl-carrier protein] reductase I: JMA_14260; enoyl-[acyl-carrier protein] reductase III: JMA_12600.
Step 9: Hexanoyl-[acp] + Malonyl-[acyl-carrier protein] => 3-Oxooctanoyl-[acp]. Hexanoyl-[acp] + Malonyl-[acyl-carrier protein] <=> 3-Oxooctanoyl-[acp] + CO2 + Acyl-carrier protein (R04957, EC 2.3.1.179). Catalysed by 3-oxoacyl-[acyl-carrier-protein] synthase II: JMA_14020.
Step 10: 3-Oxooctanoyl-[acp] => (3R)-3-Hydroxyoctanoyl-[acyl-carrier protein]. (3R)-3-Hydroxyoctanoyl-[acyl-carrier protein] + NADP+ <=> 3-Oxooctanoyl-[acp] + NADPH + H+ (R04536, EC 1.1.1.100). Catalysed by 3-oxoacyl-[acyl-carrier protein] reductase: JMA_02530, JMA_07160, JMA_16480, JMA_17470, JMA_19020, JMA_27970, JMA_33270.
Step 11: (3R)-3-Hydroxyoctanoyl-[acyl-carrier protein] => trans-Oct-2-enoyl-[acp]. (3R)-3-Hydroxyoctanoyl-[acyl-carrier protein] <=> trans-Oct-2-enoyl-[acp] + H2O (R04537, EC 4.2.1.59). Catalysed by 3-hydroxyacyl-[acyl-carrier-protein] dehydratase: JMA_29930.
Step 12: trans-Oct-2-enoyl-[acp] => Octanoyl-[acp]. Octanoyl-[acp] + NAD+ <=> trans-Oct-2-enoyl-[acp] + NADH + H+ (R04958, EC 1.3.1.9). Catalysed by enoyl-[acyl-carrier protein] reductase I: JMA_14260. Alternatively: Octanoyl-[acp] + NADP+ <=> trans-Oct-2-enoyl-[acp] + NADPH + H+ (R04959, EC 1.3.1.10, 1.3.1.104). Catalysed by enoyl-[acyl-carrier protein] reductase I: JMA_14260; enoyl-[acyl-carrier protein] reductase III: JMA_12600.
Step 13: Octanoyl-[acp] + Malonyl-[acyl-carrier protein] => 3-Oxodecanoyl-[acp]. Octanoyl-[acp] + Malonyl-[acyl-carrier protein] <=> 3-Oxodecanoyl-[acp] + CO2 + Acyl-carrier protein (R04960, EC 2.3.1.179). Catalysed by 3-oxoacyl-[acyl-carrier-protein] synthase II: JMA_14020.
Step 14: 3-Oxodecanoyl-[acp] => (3R)-3-Hydroxydecanoyl-[acyl-carrier protein]. (3R)-3-Hydroxydecanoyl-[acyl-carrier protein] + NADP+ <=> 3-Oxodecanoyl-[acp] + NADPH (R04534, EC 1.1.1.100). Catalysed by 3-oxoacyl-[acyl-carrier protein] reductase: JMA_02530, JMA_07160, JMA_16480, JMA_17470, JMA_19020, JMA_27970, JMA_33270.
Step 15: (3R)-3-Hydroxydecanoyl-[acyl-carrier protein] => trans-Dec-2-enoyl-[acp]. (3R)-3-Hydroxydecanoyl-[acyl-carrier protein] <=> trans-Dec-2-enoyl-[acp] + H2O (R04535, EC 4.2.1.59). Catalysed by 3-hydroxyacyl-[acyl-carrier-protein] dehydratase: JMA_29930.
Step 16: trans-Dec-2-enoyl-[acp] => Decanoyl-[acp]. Decanoyl-[acp] + NAD+ <=> trans-Dec-2-enoyl-[acp] + NADH + H+ (R04961, EC 1.3.1.9). Catalysed by enoyl-[acyl-carrier protein] reductase I: JMA_14260. Alternatively: Decanoyl-[acp] + NADP+ <=> trans-Dec-2-enoyl-[acp] + NADPH + H+ (R04962, EC 1.3.1.10, 1.3.1.104). Catalysed by enoyl-[acyl-carrier protein] reductase I: JMA_14260; enoyl-[acyl-carrier protein] reductase III: JMA_12600.
Step 17: Decanoyl-[acp] + Malonyl-[acyl-carrier protein] => 3-Oxododecanoyl-[acp]. Decanoyl-[acp] + Malonyl-[acyl-carrier protein] <=> 3-Oxododecanoyl-[acp] + CO2 + Acyl-carrier protein (R04963, EC 2.3.1.179). Catalysed by 3-oxoacyl-[acyl-carrier-protein] synthase II: JMA_14020.
Step 18: 3-Oxododecanoyl-[acp] => (3R)-3-Hydroxydodecanoyl-[acyl-carrier protein]. (3R)-3-Hydroxydodecanoyl-[acyl-carrier protein] + NADP+ <=> 3-Oxododecanoyl-[acp] + NADPH + H+ (R04964, EC 1.1.1.100). Catalysed by 3-oxoacyl-[acyl-carrier protein] reductase: JMA_02530, JMA_07160, JMA_16480, JMA_17470, JMA_19020, JMA_27970, JMA_33270.
Step 19: (3R)-3-Hydroxydodecanoyl-[acyl-carrier protein] => trans-Dodec-2-enoyl-[acp]. (3R)-3-Hydroxydodecanoyl-[acyl-carrier protein] <=> trans-Dodec-2-enoyl-[acp] + H2O (R04965, EC 4.2.1.59). Catalysed by 3-hydroxyacyl-[acyl-carrier-protein] dehydratase: JMA_29930.
Step 20: trans-Dodec-2-enoyl-[acp] => Dodecanoyl-[acyl-carrier protein]. Dodecanoyl-[acyl-carrier protein] + NAD+ <=> trans-Dodec-2-enoyl-[acp] + NADH + H+ (R04724, EC 1.3.1.9). Catalysed by enoyl-[acyl-carrier protein] reductase I: JMA_14260. Alternatively: Dodecanoyl-[acyl-carrier protein] + NADP+ <=> trans-Dodec-2-enoyl-[acp] + NADPH + H+ (R04725, EC 1.3.1.10, 1.3.1.104). Catalysed by enoyl-[acyl-carrier protein] reductase I: JMA_14260; enoyl-[acyl-carrier protein] reductase III: JMA_12600.
Step 21: Dodecanoyl-[acyl-carrier protein] + Malonyl-[acyl-carrier protein] => 3-Oxotetradecanoyl-[acp]. Dodecanoyl-[acyl-carrier protein] + Malonyl-[acyl-carrier protein] <=> 3-Oxotetradecanoyl-[acp] + CO2 + Acyl-carrier protein (R04726, EC 2.3.1.179). Catalysed by 3-oxoacyl-[acyl-carrier-protein] synthase II: JMA_14020.
Step 22: 3-Oxotetradecanoyl-[acp] => (3R)-3-Hydroxytetradecanoyl-[acyl-carrier protein]. (3R)-3-Hydroxytetradecanoyl-[acyl-carrier protein] + NADP+ <=> 3-Oxotetradecanoyl-[acp] + NADPH + H+ (R04566, EC 1.1.1.100). Catalysed by 3-oxoacyl-[acyl-carrier protein] reductase: JMA_02530, JMA_07160, JMA_16480, JMA_17470, JMA_19020, JMA_27970, JMA_33270.
Step 23: (3R)-3-Hydroxytetradecanoyl-[acyl-carrier protein] => trans-Tetradec-2-enoyl-[acp]. (3R)-3-Hydroxytetradecanoyl-[acyl-carrier protein] <=> trans-Tetradec-2-enoyl-[acp] + H2O (R04568, EC 4.2.1.59). Catalysed by 3-hydroxyacyl-[acyl-carrier-protein] dehydratase: JMA_29930.
Step 24: trans-Tetradec-2-enoyl-[acp] => Tetradecanoyl-[acp]. Tetradecanoyl-[acp] + NAD+ <=> trans-Tetradec-2-enoyl-[acp] + NADH + H+ (R04966, EC 1.3.1.9). Catalysed by enoyl-[acyl-carrier protein] reductase I: JMA_14260. Alternatively: Tetradecanoyl-[acp] + NADP+ <=> trans-Tetradec-2-enoyl-[acp] + NADPH + H+ (R04967, EC 1.3.1.10, 1.3.1.104). Catalysed by enoyl-[acyl-carrier protein] reductase I: JMA_14260; enoyl-[acyl-carrier protein] reductase III: JMA_12600.
Step 25: Tetradecanoyl-[acp] + Malonyl-[acyl-carrier protein] => 3-Oxohexadecanoyl-[acp]. Tetradecanoyl-[acp] + Malonyl-[acyl-carrier protein] <=> 3-Oxohexadecanoyl-[acp] + CO2 + Acyl-carrier protein (R04968, EC 2.3.1.179). Catalysed by 3-oxoacyl-[acyl-carrier-protein] synthase II: JMA_14020.
Step 26: 3-Oxohexadecanoyl-[acp] => (3R)-3-Hydroxypalmitoyl-[acyl-carrier protein]. (3R)-3-Hydroxypalmitoyl-[acyl-carrier protein] + NADP+ <=> 3-Oxohexadecanoyl-[acp] + NADPH + H+ (R04543, EC 1.1.1.100). Catalysed by 3-oxoacyl-[acyl-carrier protein] reductase: JMA_02530, JMA_07160, JMA_16480, JMA_17470, JMA_19020, JMA_27970, JMA_33270.
Step 27: (3R)-3-Hydroxypalmitoyl-[acyl-carrier protein] => trans-Hexadec-2-enoyl-[acp]. (3R)-3-Hydroxypalmitoyl-[acyl-carrier protein] <=> trans-Hexadec-2-enoyl-[acp] + H2O (R04544, EC 4.2.1.59). Catalysed by 3-hydroxyacyl-[acyl-carrier-protein] dehydratase: JMA_29930.
Step 28: trans-Hexadec-2-enoyl-[acp] => Hexadecanoyl-[acp]. Hexadecanoyl-[acp] + NAD+ <=> trans-Hexadec-2-enoyl-[acp] + NADH + H+ (R04969, EC 1.3.1.9). Catalysed by enoyl-[acyl-carrier protein] reductase I: JMA_14260. Alternatively: Hexadecanoyl-[acp] + NADP+ <=> trans-Hexadec-2-enoyl-[acp] + NADPH + H+ (R04970, EC 1.3.1.10, 1.3.1.104). Catalysed by enoyl-[acyl-carrier protein] reductase I: JMA_14260; enoyl-[acyl-carrier protein] reductase III: JMA_12600.

## beta-Oxidation (module M00087, complete in this genome)
Step 1: Palmitoyl-CoA => trans-Hexadec-2-enoyl-CoA. Palmitoyl-CoA + FAD <=> trans-Hexadec-2-enoyl-CoA + FADH2 (R01279, EC 1.3.8.7). Catalysed by acyl-CoA dehydrogenase: JMA_08890.
Step 2: trans-Hexadec-2-enoyl-CoA <=> (S)-3-Hydroxyhexadecanoyl-CoA. (S)-3-Hydroxyhexadecanoyl-CoA <=> trans-Hexadec-2-enoyl-CoA + H2O (R04738, EC 4.2.1.17). Catalysed by enoyl-CoA hydratase: JMA_23850.
Step 3: (S)-3-Hydroxyhexadecanoyl-CoA <=> 3-Oxopalmitoyl-CoA. (S)-3-Hydroxyhexadecanoyl-CoA + NAD+ <=> 3-Oxopalmitoyl-CoA + NADH + H+ (R04737, EC 1.1.1.35). Catalysed by 3-hydroxyacyl-CoA dehydrogenase: JMA_26440.
Step 4: 3-Oxopalmitoyl-CoA <=> Tetradecanoyl-CoA + Acetyl-CoA. Tetradecanoyl-CoA + Acetyl-CoA <=> CoA + 3-Oxopalmitoyl-CoA (R03991, EC 2.3.1.16). Catalysed by acetyl-CoA acyltransferase: JMA_26430.
Step 5: Tetradecanoyl-CoA => trans-Tetradec-2-enoyl-CoA. Tetradecanoyl-CoA + FAD <=> trans-Tetradec-2-enoyl-CoA + FADH2 (R03990, EC 1.3.8.7). Catalysed by acyl-CoA dehydrogenase: JMA_08890.
Step 6: trans-Tetradec-2-enoyl-CoA <=> (S)-3-Hydroxytetradecanoyl-CoA. (S)-3-Hydroxytetradecanoyl-CoA <=> trans-Tetradec-2-enoyl-CoA + H2O (R04740, EC 4.2.1.17). Catalysed by enoyl-CoA hydratase: JMA_23850.
Step 7: (S)-3-Hydroxytetradecanoyl-CoA <=> 3-Oxotetradecanoyl-CoA. (S)-3-Hydroxytetradecanoyl-CoA + NAD+ <=> 3-Oxotetradecanoyl-CoA + NADH (R04739, EC 1.1.1.35). Catalysed by 3-hydroxyacyl-CoA dehydrogenase: JMA_26440.
Step 8: 3-Oxotetradecanoyl-CoA <=> Lauroyl-CoA + Acetyl-CoA. Lauroyl-CoA + Acetyl-CoA <=> CoA + 3-Oxotetradecanoyl-CoA (R03858, EC 2.3.1.16). Catalysed by acetyl-CoA acyltransferase: JMA_26430.
Step 9: Lauroyl-CoA => 2-trans-Dodecenoyl-CoA. Lauroyl-CoA + FAD <=> 2-trans-Dodecenoyl-CoA + FADH2 (R03857, EC 1.3.8.7). Catalysed by acyl-CoA dehydrogenase: JMA_08890.
Step 10: 2-trans-Dodecenoyl-CoA <=> (S)-3-Hydroxydodecanoyl-CoA. (S)-3-Hydroxydodecanoyl-CoA <=> 2-trans-Dodecenoyl-CoA + H2O (R04170, EC 4.2.1.17). Catalysed by enoyl-CoA hydratase: JMA_23850.
Step 11: (S)-3-Hydroxydodecanoyl-CoA <=> 3-Oxododecanoyl-CoA. (S)-3-Hydroxydodecanoyl-CoA + NAD+ <=> 3-Oxododecanoyl-CoA + NADH + H+ (R04741, EC 1.1.1.35). Catalysed by 3-hydroxyacyl-CoA dehydrogenase: JMA_26440.
Step 12: 3-Oxododecanoyl-CoA <=> Decanoyl-CoA + Acetyl-CoA. Decanoyl-CoA + Acetyl-CoA <=> CoA + 3-Oxododecanoyl-CoA (R04742, EC 2.3.1.16). Catalysed by acetyl-CoA acyltransferase: JMA_26430.
Step 13: Decanoyl-CoA => trans-Dec-2-enoyl-CoA. Decanoyl-CoA + FAD <=> trans-Dec-2-enoyl-CoA + FADH2 (R04754, EC 1.3.8.7). Catalysed by acyl-CoA dehydrogenase: JMA_08890.
Step 14: trans-Dec-2-enoyl-CoA <=> (S)-Hydroxydecanoyl-CoA. (S)-Hydroxydecanoyl-CoA <=> trans-Dec-2-enoyl-CoA + H2O (R04744, EC 4.2.1.17). Catalysed by enoyl-CoA hydratase: JMA_23850.
Step 15: (S)-Hydroxydecanoyl-CoA <=> 3-Oxodecanoyl-CoA. (S)-Hydroxydecanoyl-CoA + NAD+ <=> 3-Oxodecanoyl-CoA + NADH + H+ (R04743, EC 1.1.1.35). Catalysed by 3-hydroxyacyl-CoA dehydrogenase: JMA_26440.
Step 16: 3-Oxodecanoyl-CoA <=> Octanoyl-CoA + Acetyl-CoA. Octanoyl-CoA + Acetyl-CoA <=> CoA + 3-Oxodecanoyl-CoA (R03778, EC 2.3.1.16). Catalysed by acetyl-CoA acyltransferase: JMA_26430.
Step 17: Octanoyl-CoA => trans-Oct-2-enoyl-CoA. Octanoyl-CoA + FAD <=> trans-Oct-2-enoyl-CoA + FADH2 (R03777, EC 1.3.8.7). Catalysed by acyl-CoA dehydrogenase: JMA_08890.
Step 18: trans-Oct-2-enoyl-CoA <=> (S)-3-Hydroxyoctanoyl-CoA. (S)-3-Hydroxyoctanoyl-CoA <=> trans-Oct-2-enoyl-CoA + H2O (R04746, EC 4.2.1.17). Catalysed by enoyl-CoA hydratase: JMA_23850.
Step 19: (S)-3-Hydroxyoctanoyl-CoA <=> 3-Oxooctanoyl-CoA. (S)-3-Hydroxyoctanoyl-CoA + NAD+ <=> 3-Oxooctanoyl-CoA + NADH + H+ (R04745, EC 1.1.1.35). Catalysed by 3-hydroxyacyl-CoA dehydrogenase: JMA_26440.
Step 20: 3-Oxooctanoyl-CoA <=> Hexanoyl-CoA + Acetyl-CoA. Hexanoyl-CoA + Acetyl-CoA <=> CoA + 3-Oxooctanoyl-CoA (R04747, EC 2.3.1.16). Catalysed by acetyl-CoA acyltransferase: JMA_26430.
Step 21: Hexanoyl-CoA => trans-Hex-2-enoyl-CoA. Hexanoyl-CoA + FAD <=> trans-Hex-2-enoyl-CoA + FADH2 (R04751, EC 1.3.8.1, 1.3.8.7). Catalysed by butyryl-CoA dehydrogenase: JMA_30560; acyl-CoA dehydrogenase: JMA_08890.
Step 22: trans-Hex-2-enoyl-CoA <=> (S)-Hydroxyhexanoyl-CoA. Reaction R04749. No gene is listed for this step.
Step 23: (S)-Hydroxyhexanoyl-CoA <=> 3-Oxohexanoyl-CoA. (S)-Hydroxyhexanoyl-CoA + NAD+ <=> 3-Oxohexanoyl-CoA + NADH + H+ (R04748, EC 1.1.1.35). Catalysed by 3-hydroxyacyl-CoA dehydrogenase: JMA_26440.
Step 24: 3-Oxohexanoyl-CoA <=> Butanoyl-CoA + Acetyl-CoA. Acetyl-CoA + Butanoyl-CoA <=> CoA + 3-Oxohexanoyl-CoA (R01177, EC 2.3.1.16, 2.3.1.9). Catalysed by acetyl-CoA C-acetyltransferase: JMA_30590; acetyl-CoA acyltransferase: JMA_26430.
Step 25: Butanoyl-CoA <=> Crotonoyl-CoA. Butanoyl-CoA + FAD <=> FADH2 + Crotonoyl-CoA (R01175, EC 1.3.8.1, 1.3.8.7). Catalysed by butyryl-CoA dehydrogenase: JMA_30560; acyl-CoA dehydrogenase: JMA_08890.
Step 26: Crotonoyl-CoA <=> (S)-3-Hydroxybutanoyl-CoA. (S)-3-Hydroxybutanoyl-CoA <=> Crotonoyl-CoA + H2O (R03026, EC 4.2.1.17). Catalysed by enoyl-CoA hydratase: JMA_23850.
Step 27: (S)-3-Hydroxybutanoyl-CoA <=> Acetoacetyl-CoA. (S)-3-Hydroxybutanoyl-CoA + NAD+ <=> Acetoacetyl-CoA + NADH + H+ (R01975, EC 1.1.1.35). Catalysed by 3-hydroxyacyl-CoA dehydrogenase: JMA_26440.
Step 28: Acetoacetyl-CoA <=> Acetyl-CoA. 2 Acetyl-CoA <=> CoA + Acetoacetyl-CoA (R00238, EC 2.3.1.16, 2.3.1.9). Catalysed by acetyl-CoA C-acetyltransferase: JMA_30590; acetyl-CoA acyltransferase: JMA_26430.

## Fatty acid biosynthesis, initiation (module M00082, complete in this genome)
Step 1: Acetyl-CoA => Malonyl-CoA. ATP + Acetyl-CoA + HCO3- <=> ADP + Orthophosphate + Malonyl-CoA (R00742, EC 6.4.1.2). Catalysed by acetyl-CoA carboxylase, biotin carboxylase subunit: JMA_15820, JMA_21020; acetyl-CoA carboxylase carboxyl transferase subunit alpha: JMA_24300; acetyl-CoA carboxylase carboxyl transferase subunit beta: JMA_24310; acetyl-CoA carboxylase biotin carboxyl carrier protein: JMA_15830, JMA_21030.
Step 2: Malonyl-CoA => Malonyl-[acyl-carrier protein]. Malonyl-CoA + Acyl-carrier protein <=> CoA + Malonyl-[acyl-carrier protein] (R01626, EC 2.3.1.39). Catalysed by [acyl-carrier-protein] S-malonyltransferase: JMA_16470.
Step 3: From the substrate of step 1: Acetyl-CoA => Acetyl-[acyl-carrier protein]. Reaction R01624. No gene is listed for this step.
Step 4: Acetyl-[acyl-carrier protein] + Malonyl-[acyl-carrier protein] => Acetoacetyl-[acp]. Reaction R04355 (JMA_14020), as in step 1 of module M00083.
Alternative to steps 3-4: Acetyl-CoA + Malonyl-[acyl-carrier protein] => Acetoacetyl-[acp]. Acetyl-CoA + Malonyl-[acyl-carrier protein] <=> Acetoacetyl-[acp] + CoA + CO2 (R10707, EC 2.3.1.180). Catalysed by 3-oxoacyl-[acyl-carrier-protein] synthase III: JMA_14010, JMA_37410, JMA_39800, JMA_43040.

## Further reactions
Hexadecanoic acid => Palmitoyl-CoA. ATP + Hexadecanoic acid + CoA <=> AMP + Palmitoyl-CoA + Diphosphate (R01280, EC 6.2.1.3). Catalysed by long-chain-fatty-acid---CoA ligase: JMA_13570, JMA_23870.
Hexadecanoyl-[acp] => 3-Oxostearoyl-[acp]. Hexadecanoyl-[acp] + Malonyl-[acyl-carrier protein] <=> 3-Oxostearoyl-[acp] + Acyl-carrier protein + CO2 (R07762, EC 2.3.1.179). Catalysed by 3-oxoacyl-[acyl-carrier-protein] synthase II: JMA_14020.
3-Oxostearoyl-[acp] => (3R)-3-Hydroxyoctadecanoyl-[acyl-carrier protein]. 3-Oxostearoyl-[acp] + NADPH + H+ <=> (3R)-3-Hydroxyoctadecanoyl-[acyl-carrier protein] + NADP+ (R07763, EC 1.1.1.100). Catalysed by 3-oxoacyl-[acyl-carrier protein] reductase: JMA_02530, JMA_07160, JMA_16480, JMA_17470, JMA_19020, JMA_27970, JMA_33270.
(3R)-3-Hydroxyoctadecanoyl-[acyl-carrier protein] => (2E)-Octadecenoyl-[acp]. (3R)-3-Hydroxyoctadecanoyl-[acyl-carrier protein] <=> (2E)-Octadecenoyl-[acp] + H2O (R07764, EC 2.3.1.-, 4.2.1.-). Catalysed by 3-hydroxyacyl-[acyl-carrier-protein] dehydratase: JMA_29930.
(2E)-Octadecenoyl-[acp] => Octadecanoyl-[acyl-carrier protein]. (2E)-Octadecenoyl-[acp] + NADH + H+ <=> Octadecanoyl-[acyl-carrier protein] + NAD+ (R07765, EC 1.3.1.9). Catalysed by enoyl-[acyl-carrier protein] reductase I: JMA_14260.

## Modules complete in this genome
beta-Oxidation, acyl-CoA synthesis (M00086)
Fatty acid biosynthesis, initiation (M00082)
Fatty acid biosynthesis, elongation (M00083)
beta-Oxidation (M00087)
